One subsystem of DF (cumbof/muODE), a genome-scale metabolic model of an organism or community that the file does not name: 5 reactions and 4 genes.

reaction | equation | compartment | EC | gene rule | PMID
ATP:D-glucosamine 6-phosphotransferase | ATP + GLUM → H+ + ADP + D-Glucosamine phosphate | cytosol | 2.7.1.1, 2.7.1.2 | CP102279_1_1809 | -
D-glucosamine-6-phosphate aminohydrolase (ketol isomerizing) | H2O + D-Glucosamine phosphate → NH3 + D-fructose-6-phosphate | cytosol | 3.5.99.6 | CP102279_1_2283 or CP102279_1_2740 | -
D-glucosamine-6-phosphate aminohydrolase (ketol isomerizing) | H2O + D-Glucosamine phosphate → NH3 + 6-O-phosphonato-beta-D-fructofuranose | cytosol | 3.5.99.6 | CP102279_1_2283 or CP102279_1_2740 | -
N-Acetyl-D-glucosamine-6-phosphate amidohydrolase | H2O + N-Acetyl-D-glucosamine 6-phosphate → Acetate + D-Glucosamine phosphate | cytosol | 3.5.1.25 | CP102279_1_2733 | -
N-Acetyl-D-galactosamine 6-phosphate amidohydrolase | H2O + N-Acetyl-D-galactosamine 6-phosphate ⇌ Acetate + D-Galactosamine 6-phosphate | cytosol | 3.5.1.25 | CP102279_1_2733 | -

Subsystem: chitin derivatives degradation